Pathway: Metabolic pathways - Vibrio sp. B1Z05 (part 1 of 3)
KEGG pathway viq01100
Organism: Vibrio sp. B1Z05 (Prokaryotes > Bacteria > other Gammaproteobacteria > Vibrio)
Projected from a reference pathway through KEGG orthologs, so not all of it need apply to this organism.
Only part of this genome's gene assignments is listed here.
Class: Pathway map

[De novo purine biosynthesis, PRPP + glutamine => IMP (module M00048, complete in this genome)]
1. 5-Phospho-alpha-D-ribose 1-diphosphate + L-Glutamine <=> 5-Phosphoribosylamine. 5-Phosphoribosylamine + Diphosphate + L-Glutamate <=> L-Glutamine + 5-Phospho-alpha-D-ribose 1-diphosphate + H2O (R01072, EC 2.4.2.14). Catalysed by amidophosphoribosyltransferase: purF (QV280_08110).
2. 5-Phosphoribosylamine <=> 5'-Phosphoribosylglycinamide. Reaction R04144.
3. 5'-Phosphoribosylglycinamide <=> 5'-Phosphoribosyl-N-formylglycinamide. Reaction R04325 or R06974.
4. 5'-Phosphoribosyl-N-formylglycinamide <=> 2-(Formamido)-N1-(5'-phosphoribosyl)acetamidine. ATP + 5'-Phosphoribosyl-N-formylglycinamide + L-Glutamine + H2O <=> ADP + Orthophosphate + 2-(Formamido)-N1-(5'-phosphoribosyl)acetamidine + L-Glutamate (R04463, EC 6.3.5.3). Catalysed by phosphoribosylformylglycinamidine synthase: purL (QV280_09645).
5. 2-(Formamido)-N1-(5'-phosphoribosyl)acetamidine <=> Aminoimidazole ribotide. ATP + 2-(Formamido)-N1-(5'-phosphoribosyl)acetamidine <=> ADP + Orthophosphate + Aminoimidazole ribotide (R04208, EC 6.3.3.1). Catalysed by phosphoribosylformylglycinamidine cyclo-ligase: purM (QV280_09280).
6. Aminoimidazole ribotide <=> 5-Carboxyamino-1-(5-phospho-D-ribosyl)imidazole. Reaction R07404.
7. 5-Carboxyamino-1-(5-phospho-D-ribosyl)imidazole <=> 1-(5-Phospho-D-ribosyl)-5-amino-4-imidazolecarboxylate. Reaction R07405.
8. 1-(5-Phospho-D-ribosyl)-5-amino-4-imidazolecarboxylate <=> 1-(5'-Phosphoribosyl)-5-amino-4-(N-succinocarboxamide)-imidazole. Reaction R04591.
9. 1-(5'-Phosphoribosyl)-5-amino-4-(N-succinocarboxamide)-imidazole <=> 1-(5'-Phosphoribosyl)-5-amino-4-imidazolecarboxamide. 1-(5'-Phosphoribosyl)-5-amino-4-(N-succinocarboxamide)-imidazole <=> Fumarate + 1-(5'-Phosphoribosyl)-5-amino-4-imidazolecarboxamide (R04559, EC 4.3.2.2). Catalysed by adenylosuccinate lyase: purB (QV280_05085).
10. 1-(5'-Phosphoribosyl)-5-amino-4-imidazolecarboxamide <=> 1-(5'-Phosphoribosyl)-5-formamido-4-imidazolecarboxamide. 10-Formyltetrahydrofolate + 1-(5'-Phosphoribosyl)-5-amino-4-imidazolecarboxamide <=> Tetrahydrofolate + 1-(5'-Phosphoribosyl)-5-formamido-4-imidazolecarboxamide (R04560, EC 2.1.2.3). Catalysed by phosphoribosylaminoimidazolecarboxamide formyltransferase / IMP cyclohydrolase: purH (QV280_11985).
11. 1-(5'-Phosphoribosyl)-5-formamido-4-imidazolecarboxamide <=> IMP. IMP + H2O <=> 1-(5'-Phosphoribosyl)-5-formamido-4-imidazolecarboxamide (R01127, EC 3.5.4.10). Catalysed by phosphoribosylaminoimidazolecarboxamide formyltransferase / IMP cyclohydrolase: purH.

[ADP-LDmanHep biosynthesis, sedoheptulose-7P => ADP-LDmanHep (module M00064, complete in this genome)]
1. Sedoheptulose 7-phosphate <=> D-glycero-beta-D-manno-Heptose 7-phosphate (R05645, EC 5.3.1.28). Catalysed by D-sedoheptulose 7-phosphate isomerase: lpcA (QV280_09300).
2. D-glycero-beta-D-manno-Heptose 7-phosphate <=> D-glycero-beta-D-manno-Heptose 1,7-bisphosphate. ATP + D-glycero-beta-D-manno-Heptose 7-phosphate <=> ADP + D-glycero-beta-D-manno-Heptose 1,7-bisphosphate (R05646, EC 2.7.1.167). Catalysed by D-beta-D-heptose 7-phosphate kinase / D-beta-D-heptose 1-phosphate adenosyltransferase: hldE (QV280_11160).
3. D-glycero-beta-D-manno-Heptose 1,7-bisphosphate <=> D-glycero-beta-D-manno-Heptose 1-phosphate. D-glycero-beta-D-manno-Heptose 1,7-bisphosphate + H2O <=> D-glycero-beta-D-manno-Heptose 1-phosphate + Orthophosphate (R05647, EC 3.1.3.82). Catalysed by D-glycero-D-manno-heptose 1,7-bisphosphate phosphatase: gmhB (QV280_03035).
4. D-glycero-beta-D-manno-Heptose 1-phosphate <=> ADP-D-glycero-beta-D-manno-heptose. ATP + D-glycero-beta-D-manno-Heptose 1-phosphate <=> Diphosphate + ADP-D-glycero-beta-D-manno-heptose (R05644, EC 2.7.7.70). Catalysed by D-beta-D-heptose 7-phosphate kinase / D-beta-D-heptose 1-phosphate adenosyltransferase: hldE.
5. ADP-D-glycero-beta-D-manno-heptose <=> ADP-L-glycero-beta-D-manno-heptose (R05176, EC 5.1.3.20). Catalysed by ADP-L-glycero-D-manno-heptose 6-epimerase: rfaD (QV280_00780).

[Gluconeogenesis, oxaloacetate => fructose-6P (module M00003, complete in this genome)]
1. Oxaloacetate <=> Phosphoenolpyruvate. ATP + Oxaloacetate <=> ADP + Phosphoenolpyruvate + CO2 (R00341, EC 4.1.1.49). Catalysed by phosphoenolpyruvate carboxykinase (ATP): pckA (QV280_00560).
2. Phosphoenolpyruvate <=> 2-Phospho-D-glycerate. Reaction R00658.
3. 2-Phospho-D-glycerate <=> 3-Phospho-D-glycerate (R01518, EC 5.4.2.12). Catalysed by 2,3-bisphosphoglycerate-independent phosphoglycerate mutase: gpmM (QV280_11740).
4. 3-Phospho-D-glycerate <=> 3-Phospho-D-glyceroyl phosphate. Reaction R01512.
5. 3-Phospho-D-glyceroyl phosphate <=> D-Glyceraldehyde 3-phosphate. D-Glyceraldehyde 3-phosphate + Orthophosphate + NAD+ <=> 3-Phospho-D-glyceroyl phosphate + NADH + H+ (R01061, EC 1.2.1.12). Catalysed by glyceraldehyde 3-phosphate dehydrogenase (phosphorylating): gap (QV280_08025).
6. D-Glyceraldehyde 3-phosphate <=> Glycerone phosphate (R01015, EC 5.3.1.1). Catalysed by triosephosphate isomerase (TIM): tpiA (QV280_11770).
7. Glycerone phosphate + D-Glyceraldehyde 3-phosphate <=> D-Fructose 1,6-bisphosphate. Reaction R01068.
8. D-Fructose 1,6-bisphosphate <=> D-Fructose 6-phosphate. D-Fructose 1,6-bisphosphate + H2O <=> D-Fructose 6-phosphate + Orthophosphate (R00762, EC 3.1.3.11). Catalysed by fructose-1,6-bisphosphatase II: glpX (QV280_11755).

[Citrate cycle, second carbon oxidation, 2-oxoglutarate => oxaloacetate (module M00011, complete in this genome)]
1. 2-Oxoglutarate + Enzyme N6-(lipoyl)lysine => [Dihydrolipoyllysine-residue succinyltransferase] S-succinyldihydrolipoyllysine. 2-Oxoglutarate + Thiamin diphosphate <=> 3-Carboxy-1-hydroxypropyl-ThPP + CO2 (R00621, EC 1.2.4.2). Catalysed by 2-oxoglutarate dehydrogenase E1 component: sucA (QV280_08945). Then: 3-Carboxy-1-hydroxypropyl-ThPP + Enzyme N6-(lipoyl)lysine <=> [Dihydrolipoyllysine-residue succinyltransferase] S-succinyldihydrolipoyllysine + Thiamin diphosphate (R03316, EC 1.2.4.2). Catalysed by 2-oxoglutarate dehydrogenase E1 component: sucA. Alternatively: 2-Oxoglutarate + Enzyme N6-(lipoyl)lysine <=> [Dihydrolipoyllysine-residue succinyltransferase] S-succinyldihydrolipoyllysine + CO2 (R01700, EC 1.2.4.2). Catalysed by 2-oxoglutarate dehydrogenase E1 component: sucA.
2. [Dihydrolipoyllysine-residue succinyltransferase] S-succinyldihydrolipoyllysine => Succinyl-CoA + Enzyme N6-(dihydrolipoyl)lysine. Succinyl-CoA + Enzyme N6-(dihydrolipoyl)lysine <=> CoA + [Dihydrolipoyllysine-residue succinyltransferase] S-succinyldihydrolipoyllysine (R02570, EC 2.3.1.61). Catalysed by 2-oxoglutarate dehydrogenase E2 component (dihydrolipoamide succinyltransferase): odhB (QV280_08940).
3. Enzyme N6-(dihydrolipoyl)lysine <=> Enzyme N6-(lipoyl)lysine. Enzyme N6-(dihydrolipoyl)lysine + NAD+ <=> Enzyme N6-(lipoyl)lysine + NADH + H+ (R07618, EC 1.8.1.4). Catalysed by dihydrolipoyl dehydrogenase: lpdA (QV280_10345).
4. Succinyl-CoA <=> Succinate. ATP + Succinate + CoA <=> ADP + Orthophosphate + Succinyl-CoA (R00405, EC 6.2.1.5). Catalysed by succinyl-CoA synthetase alpha subunit: sucD (QV280_08930); succinyl-CoA synthetase beta subunit: sucC (QV280_08935).
5. Succinate <=> Fumarate. Quinone + Succinate <=> Hydroquinone + Fumarate (R02164, EC 1.3.5.1). Catalysed by succinate dehydrogenase flavoprotein subunit: sdhA (QV280_08955); succinate dehydrogenase flavoprotein subunit: frdA (QV280_11650); succinate dehydrogenase subunit C: frdC (QV280_11660).
6. Fumarate <=> (S)-Malate. Reaction R01082.
7. (S)-Malate <=> Oxaloacetate. (S)-Malate + NAD+ <=> Oxaloacetate + NADH + H+ (R00342, EC 1.1.1.37). Catalysed by malate dehydrogenase: mdh (QV280_01360).

[Pentose phosphate pathway, non-oxidative phase, fructose-6P => ribose-5P (module M00007, complete in this genome)]
1. D-Fructose 6-phosphate + D-Glyceraldehyde 3-phosphate <=> D-Erythrose 4-phosphate + D-Xylulose 5-phosphate (R01067, EC 2.2.1.1). Catalysed by transketolase: tkt (QV280_10800).
2. D-Erythrose 4-phosphate + D-Fructose 6-phosphate <=> Sedoheptulose 7-phosphate + D-Glyceraldehyde 3-phosphate. Sedoheptulose 7-phosphate + D-Glyceraldehyde 3-phosphate <=> D-Erythrose 4-phosphate + D-Fructose 6-phosphate (R08575, EC 2.2.1.2). Catalysed by transaldolase: tal (QV280_03665).
3. Sedoheptulose 7-phosphate + D-Glyceraldehyde 3-phosphate <=> D-Ribose 5-phosphate + D-Xylulose 5-phosphate (R01641, EC 2.2.1.1). Catalysed by transketolase: tkt.
4. D-Xylulose 5-phosphate <=> D-Ribulose 5-phosphate. Reaction R01529.
5. D-Ribulose 5-phosphate <=> D-Ribose 5-phosphate. D-Ribose 5-phosphate <=> D-Ribulose 5-phosphate (R01056, EC 5.3.1.6). Catalysed by ribose 5-phosphate isomerase A: rpiA (QV280_10745).

[Isoleucine biosynthesis, threonine => 2-oxobutanoate => isoleucine (module M00570, complete in this genome)]
1. L-Threonine <=> 2-Oxobutanoate. L-Threonine <=> 2-Oxobutanoate + Ammonia (R00996, EC 4.3.1.19). Catalysed by threonine dehydratase: ilvA (QV280_12815).
2. 2-Oxobutanoate <=> (S)-2-Aceto-2-hydroxybutanoate. Pyruvate + 2-Oxobutanoate <=> (S)-2-Aceto-2-hydroxybutanoate + CO2 (R08648, EC 2.2.1.6). Catalysed by acetolactate synthase I/III small subunit: ilvN (QV280_01505).
3. (S)-2-Aceto-2-hydroxybutanoate <=> (R)-3-Hydroxy-3-methyl-2-oxopentanoate (R05069, EC 1.1.1.86). Catalysed by ketol-acid reductoisomerase: ilvC (QV280_12460).
4. (R)-3-Hydroxy-3-methyl-2-oxopentanoate => (R)-2,3-Dihydroxy-3-methylpentanoate. (R)-2,3-Dihydroxy-3-methylpentanoate + NADP+ <=> (R)-3-Hydroxy-3-methyl-2-oxopentanoate + NADPH + H+ (R05068, EC 1.1.1.86). Catalysed by ketol-acid reductoisomerase: ilvC.
5. (R)-2,3-Dihydroxy-3-methylpentanoate <=> (S)-3-Methyl-2-oxopentanoic acid. Reaction R05070.
6. (S)-3-Methyl-2-oxopentanoic acid <=> L-Isoleucine. Reaction R02199.

[Leucine biosynthesis, 2-oxoisovalerate => 2-oxoisocaproate (module M00432, complete in this genome)]
1. 3-Methyl-2-oxobutanoic acid + Acetyl-CoA <=> alpha-Isopropylmalate. alpha-Isopropylmalate + CoA <=> Acetyl-CoA + 3-Methyl-2-oxobutanoic acid + H2O (R01213, EC 2.3.3.13). Catalysed by 2-isopropylmalate synthase: leuA (QV280_01465).
2. alpha-Isopropylmalate => (2R,3S)-3-Isopropylmalate. alpha-Isopropylmalate <=> 2-Isopropylmaleate + H2O (R03968, EC 4.2.1.33). Catalysed by 3-isopropylmalate/(R)-2-methylmalate dehydratase small subunit: leuD (QV280_01450). Then: (2R,3S)-3-Isopropylmalate <=> 2-Isopropylmaleate + H2O (R04001, EC 4.2.1.33). Catalysed by 3-isopropylmalate/(R)-2-methylmalate dehydratase small subunit: leuD.
3. (2R,3S)-3-Isopropylmalate <=> 4-Methyl-2-oxopentanoate. (2R,3S)-3-Isopropylmalate + NAD+ <=> (2S)-2-Isopropyl-3-oxosuccinate + NADH + H+ (R04426, EC 1.1.1.85). Catalysed by 3-isopropylmalate dehydrogenase: leuB (QV280_01460). Then: 4-Methyl-2-oxopentanoate + CO2 <=> (2S)-2-Isopropyl-3-oxosuccinate (R01652). Non-enzymatic.

[UDP-MurNAc biosynthesis, Fru-6P => UDP-MurNAc (module M00995, complete in this genome)]
1. D-Fructose 6-phosphate <=> D-Glucosamine 6-phosphate. L-Glutamine + D-Fructose 6-phosphate <=> L-Glutamate + D-Glucosamine 6-phosphate (R00768, EC 2.6.1.16). Catalysed by glutamine---fructose-6-phosphate transaminase (isomerizing): glmS (QV280_10990).
2. D-Glucosamine 6-phosphate <=> alpha-D-Glucosamine 1-phosphate. Reaction R02060.
3. alpha-D-Glucosamine 1-phosphate <=> N-Acetyl-alpha-D-glucosamine 1-phosphate. Acetyl-CoA + alpha-D-Glucosamine 1-phosphate <=> CoA + N-Acetyl-alpha-D-glucosamine 1-phosphate (R05332, EC 2.3.1.157). Catalysed by bifunctional UDP-N-acetylglucosamine pyrophosphorylase / glucosamine-1-phosphate N-acetyltransferase: glmU (QV280_12840).
4. N-Acetyl-alpha-D-glucosamine 1-phosphate <=> UDP-N-acetyl-alpha-D-glucosamine. UTP + N-Acetyl-alpha-D-glucosamine 1-phosphate <=> Diphosphate + UDP-N-acetyl-alpha-D-glucosamine (R00416, EC 2.7.7.23). Catalysed by bifunctional UDP-N-acetylglucosamine pyrophosphorylase / glucosamine-1-phosphate N-acetyltransferase: glmU.
5. UDP-N-acetyl-alpha-D-glucosamine <=> UDP-N-acetyl-3-(1-carboxyvinyl)-D-glucosamine. Phosphoenolpyruvate + UDP-N-acetyl-alpha-D-glucosamine <=> UDP-N-acetyl-3-(1-carboxyvinyl)-D-glucosamine + Orthophosphate (R00660, EC 2.5.1.7). Catalysed by UDP-N-acetylglucosamine 1-carboxyvinyltransferase: murA (QV280_01790).
6. UDP-N-acetyl-3-(1-carboxyvinyl)-D-glucosamine <=> UDP-N-acetylmuramate. Reaction R03191 or R03192.

[Citrate cycle, first carbon oxidation, oxaloacetate => 2-oxoglutarate (module M00010, complete in this genome)]
1. Oxaloacetate + Acetyl-CoA <=> Citrate. Reaction R00351.
2. Citrate <=> Isocitrate. Citrate <=> cis-Aconitate + H2O (R01325, EC 4.2.1.3). Catalysed by aconitate hydratase 2 / 2-methylisocitrate dehydratase: acnB (QV280_10255). Then: Isocitrate <=> cis-Aconitate + H2O (R01900, EC 4.2.1.3). Catalysed by aconitate hydratase 2 / 2-methylisocitrate dehydratase: acnB. Alternatively: Citrate <=> Isocitrate (R01324, EC 4.2.1.3). Catalysed by aconitate hydratase 2 / 2-methylisocitrate dehydratase: acnB.
3. Isocitrate <=> 2-Oxoglutarate. Reaction R01899 then R00268 or R00267 or R00709.

[Cysteine biosynthesis, serine => cysteine (module M00021, complete in this genome)]
1. L-Serine <=> O-Acetyl-L-serine. L-Serine + Acetyl-CoA <=> O-Acetyl-L-serine + CoA (R00586, EC 2.3.1.30). Catalysed by serine O-acetyltransferase: cysE (QV280_11720).
2. O-Acetyl-L-serine + Hydrogen sulfide <=> L-Cysteine. O-Acetyl-L-serine + Hydrogen sulfide <=> L-Cysteine + Acetate (R00897, EC 2.5.1.47). Catalysed by cysteine synthase: cysK (QV280_09150).

[Adenine ribonucleotide biosynthesis, IMP => ADP,ATP (module M00049, complete in this genome)]
1. IMP <=> N6-(1,2-Dicarboxyethyl)-AMP. Reaction R01135.
2. N6-(1,2-Dicarboxyethyl)-AMP <=> AMP. N6-(1,2-Dicarboxyethyl)-AMP <=> Fumarate + AMP (R01083, EC 4.3.2.2). Catalysed by adenylosuccinate lyase: purB.
3. AMP => ADP. Reaction R00127 or R00333.
4. ADP <=> ATP. ATP + NDP <=> ADP + Nucleoside triphosphate (R00331, EC 2.7.4.6). Catalysed by nucleoside-diphosphate kinase: ndk (QV280_10040).

[Glutathione biosynthesis, glutamate => glutathione (module M00118, complete in this genome)]
1. L-Glutamate <=> gamma-L-Glutamyl-L-cysteine. ATP + L-Glutamate + L-Cysteine <=> ADP + Orthophosphate + gamma-L-Glutamyl-L-cysteine (R00894, EC 6.3.2.2). Catalysed by glutamate---cysteine ligase: gshA (QV280_10450).
2. gamma-L-Glutamyl-L-cysteine <=> Glutathione. ATP + gamma-L-Glutamyl-L-cysteine + Glycine <=> ADP + Orthophosphate + Glutathione (R00497, EC 6.3.2.3). Catalysed by glutathione synthase: gshB (QV280_10835).

[Dissimilatory nitrate reduction, nitrate => ammonia (module M00530, complete in this genome)]
1. Nitrate <=> Nitrite. Nitrite + Acceptor + H2O <=> Nitrate + Reduced acceptor (R00798, EC 1.7.99.-). Catalysed by nitrate reductase (cytochrome): napA (QV280_16205). Alternatively: 2 Ferrocytochrome + Nitrate <=> 2 Ferricytochrome + Nitrite + H2O (R03071, EC 1.9.6.1). Catalysed by nitrate reductase (cytochrome): napA.
2. Nitrite <=> Ammonia. Reaction R00787 or R05712.

[Lipoic acid biosynthesis, plants and bacteria, octanoyl-ACP => dihydrolipoyl-E2/H (module M00881, complete in this genome)]
1. Octanoyl-[acp] <=> [Lipoyl-carrier protein E2]-N6-octanoyl-L-lysine. Reaction R12427.
2. [Lipoyl-carrier protein E2]-N6-octanoyl-L-lysine <=> Enzyme N6-(dihydrolipoyl)lysine. [Lipoyl-carrier protein E2]-N6-octanoyl-L-lysine + [Fe-S] cluster scaffold protein carrying a [4Fe-4S]2+ cluster + 2 S-Adenosyl-L-methionine + 2 Reduced [2Fe-2S] ferredoxin + 8 H+ <=> Enzyme N6-(dihydrolipoyl)lysine + [Fe-S] cluster scaffold protein + 2 Hydrogen sulfide + 4 Fe2+ + 2 L-Methionine + 2 5'-Deoxyadenosine + 2 Oxidized [2Fe-2S] ferredoxin (R12423, EC 2.8.1.8). Catalysed by lipoyl synthase: lipA (QV280_03070).
3. From the substrate of step 1: Octanoyl-[acp] <=> [Glycine cleavage system H]-N6-octanoyl-L-lysine. Reaction R12428.
4. [Glycine cleavage system H]-N6-octanoyl-L-lysine <=> Dihydrolipoylprotein. [Glycine cleavage system H]-N6-octanoyl-L-lysine + [Fe-S] cluster scaffold protein carrying a [4Fe-4S]2+ cluster + 2 S-Adenosyl-L-methionine + 2 Reduced [2Fe-2S] ferredoxin + 8 H+ <=> Dihydrolipoylprotein + [Fe-S] cluster scaffold protein + 2 Hydrogen sulfide + 4 Fe2+ + 2 L-Methionine + 2 5'-Deoxyadenosine + 2 Oxidized [2Fe-2S] ferredoxin (R12424, EC 2.8.1.8). Catalysed by lipoyl synthase: lipA.

[Proline degradation, proline => glutamate (module M00970, complete in this genome)]
1. L-Proline <=> (S)-1-Pyrroline-5-carboxylate. L-Proline + Quinone <=> (S)-1-Pyrroline-5-carboxylate + Hydroquinone (R01253, EC 1.5.5.2). Catalysed by RHH-type transcriptional regulator, proline utilization regulon repressor / proline dehydrogenase / delta 1-pyrroline-5-carboxylate dehydrogenase: putA (QV280_17185).
2. (S)-1-Pyrroline-5-carboxylate <=> L-Glutamate 5-semialdehyde. L-Glutamate 5-semialdehyde <=> (S)-1-Pyrroline-5-carboxylate + H2O (R03314). Non-enzymatic.
3. L-Glutamate 5-semialdehyde <=> L-Glutamate. L-Glutamate 5-semialdehyde + NADP+ + H2O <=> L-Glutamate + NADPH + H+ (R13148, EC 1.2.1.88). Catalysed by RHH-type transcriptional regulator, proline utilization regulon repressor / proline dehydrogenase / delta 1-pyrroline-5-carboxylate dehydrogenase: putA.

[Pentose phosphate pathway (Pentose phosphate cycle) (module M00004, partly present)]
1. beta-D-Glucose 6-phosphate <=> D-Glucono-1,5-lactone 6-phosphate. beta-D-Glucose 6-phosphate + NADP+ <=> D-Glucono-1,5-lactone 6-phosphate + NADPH + H+ (R02736, EC 1.1.1.363, 1.1.1.49). Catalysed by glucose-6-phosphate 1-dehydrogenase: zwf (QV280_15355). Alternatively: beta-D-Glucose 6-phosphate + NAD+ <=> D-Glucono-1,5-lactone 6-phosphate + NADH + H+ (R10907, EC 1.1.1.363). Catalysed by glucose-6-phosphate 1-dehydrogenase: zwf.
2. D-Glucono-1,5-lactone 6-phosphate <=> 6-Phospho-D-gluconate. Reaction R02035.
3. 6-Phospho-D-gluconate <=> D-Ribulose 5-phosphate. 6-Phospho-D-gluconate + NADP+ <=> D-Ribulose 5-phosphate + CO2 + NADPH + H+ (R01528, EC 1.1.1.44). Catalysed by 6-phosphogluconate dehydrogenase: gnd (QV280_15345). Alternatively: 6-Phospho-D-gluconate + NAD+ <=> D-Ribulose 5-phosphate + CO2 + NADH + H+ (R10221, EC 1.1.1.343). Catalysed by 6-phosphogluconate dehydrogenase: gnd.
4. D-Ribulose 5-phosphate <=> D-Xylulose 5-phosphate. Reaction R01529.
5. From the product of step 3: D-Ribulose 5-phosphate <=> D-Ribose 5-phosphate. Reaction R01056 (rpiA), as in step 5 of module M00007.
6. D-Ribose 5-phosphate + D-Xylulose 5-phosphate <=> Sedoheptulose 7-phosphate + D-Glyceraldehyde 3-phosphate. Reaction R01641 (tkt), as in step 3 of module M00007.
7. Sedoheptulose 7-phosphate + D-Glyceraldehyde 3-phosphate <=> D-Erythrose 4-phosphate + D-Fructose 6-phosphate. Reaction R08575 (tal), as in step 2 of module M00007.
8. D-Erythrose 4-phosphate + D-Xylulose 5-phosphate <=> D-Fructose 6-phosphate + D-Glyceraldehyde 3-phosphate. Reaction R01067 (tkt), as in step 1 of module M00007.
9. D-Fructose 6-phosphate <=> alpha-D-Glucose 6-phosphate. alpha-D-Glucose 6-phosphate <=> D-Fructose 6-phosphate (R13199, EC 5.3.1.9). Catalysed by glucose-6-phosphate isomerase: pgi (QV280_11435).
10. alpha-D-Glucose 6-phosphate <=> beta-D-Glucose 6-phosphate (R02739, EC 5.3.1.9). Catalysed by glucose-6-phosphate isomerase: pgi.

[Deoxyribonucleotide biosynthesis, ADP/GDP/CDP/UDP => dATP/dGTP/dCTP/dUTP (module M00053, partly present)]
1. ADP <=> dADP. dADP + Thioredoxin disulfide + H2O <=> Thioredoxin + ADP (R02017, EC 1.17.4.1). Catalysed by ribonucleoside-diphosphate reductase alpha chain: nrdA (QV280_06910).
2. dADP <=> dATP. ATP + dADP <=> ADP + dATP (R01137, EC 2.7.4.6). Catalysed by nucleoside-diphosphate kinase: ndk.
3. New starting compound: GDP <=> dGDP. dGDP + Thioredoxin disulfide + H2O <=> GDP + Thioredoxin (R02019, EC 1.17.4.1). Catalysed by ribonucleoside-diphosphate reductase alpha chain: nrdA.
4. dGDP <=> dGTP. ATP + dGDP <=> ADP + dGTP (R01857, EC 2.7.4.6). Catalysed by nucleoside-diphosphate kinase: ndk.
5. New starting compound: CDP <=> dCDP. dCDP + Thioredoxin disulfide + H2O <=> Thioredoxin + CDP (R02024, EC 1.17.4.1). Catalysed by ribonucleoside-diphosphate reductase alpha chain: nrdA.
6. dCDP <=> dCTP. ATP + dCDP <=> ADP + dCTP (R02326, EC 2.7.4.6). Catalysed by nucleoside-diphosphate kinase: ndk.
7. New starting compound: UDP <=> dUDP. dUDP + Thioredoxin disulfide + H2O <=> Thioredoxin + UDP (R02018, EC 1.17.4.1). Catalysed by ribonucleoside-diphosphate reductase alpha chain: nrdA.
8. dUDP <=> dUTP. ATP + dUDP <=> ADP + dUTP (R02331, EC 2.7.4.6). Catalysed by nucleoside-diphosphate kinase: ndk.

[Histidine biosynthesis, PRPP => histidine (module M00026, partly present)]
1. 5-Phospho-alpha-D-ribose 1-diphosphate <=> 1-(5-Phospho-D-ribosyl)-ATP. 1-(5-Phospho-D-ribosyl)-ATP + Diphosphate <=> ATP + 5-Phospho-alpha-D-ribose 1-diphosphate (R01071, EC 2.4.2.17). Catalysed by ATP phosphoribosyltransferase: hisG (QV280_05205).
2. 1-(5-Phospho-D-ribosyl)-ATP <=> Phosphoribosyl-AMP. Reaction R04035.
3. Phosphoribosyl-AMP <=> 5-(5-Phospho-D-ribosylaminoformimino)-1-(5-phosphoribosyl)-imidazole-4-carboxamide. Reaction R04037.
4. 5-(5-Phospho-D-ribosylaminoformimino)-1-(5-phosphoribosyl)-imidazole-4-carboxamide <=> N-(5'-Phospho-D-1'-ribulosylformimino)-5-amino-1-(5''-phospho-D-ribosyl)-4-imidazolecarboxamide. Reaction R04640.
5. N-(5'-Phospho-D-1'-ribulosylformimino)-5-amino-1-(5''-phospho-D-ribosyl)-4-imidazolecarboxamide <=> D-erythro-1-(Imidazol-4-yl)glycerol 3-phosphate. Reaction R04558.
6. D-erythro-1-(Imidazol-4-yl)glycerol 3-phosphate <=> 3-(Imidazol-4-yl)-2-oxopropyl phosphate. D-erythro-1-(Imidazol-4-yl)glycerol 3-phosphate <=> 3-(Imidazol-4-yl)-2-oxopropyl phosphate + H2O (R03457, EC 4.2.1.19). Catalysed by imidazoleglycerol-phosphate dehydratase / histidinol-phosphatase: hisB (QV280_05220).
7. 3-(Imidazol-4-yl)-2-oxopropyl phosphate <=> L-Histidinol phosphate. L-Histidinol phosphate + 2-Oxoglutarate <=> 3-(Imidazol-4-yl)-2-oxopropyl phosphate + L-Glutamate (R03243, EC 2.6.1.9). Catalysed by histidinol-phosphate aminotransferase: hisC (QV280_05215), hisC (QV280_16770).
8. L-Histidinol phosphate <=> L-Histidinol. L-Histidinol phosphate + H2O <=> L-Histidinol + Orthophosphate (R03013, EC 3.1.3.15). Catalysed by imidazoleglycerol-phosphate dehydratase / histidinol-phosphatase: hisB.
9. L-Histidinol <=> L-Histidinal. L-Histidinol + NAD+ <=> L-Histidinal + NADH + H+ (R03012, EC 1.1.1.23). Catalysed by histidinol dehydrogenase: hisD (QV280_05210).
10. L-Histidinal <=> L-Histidine. L-Histidinal + H2O + NAD+ <=> L-Histidine + NADH + H+ (R01163, EC 1.1.1.23). Catalysed by histidinol dehydrogenase: hisD.

[Glycolysis (Embden-Meyerhof pathway), glucose => pyruvate (module M00001, partly present)]
1. alpha-D-Glucose <=> alpha-D-Glucose 6-phosphate. Reaction R01786 or R02189 or R09085.
2. alpha-D-Glucose 6-phosphate <=> D-Fructose 6-phosphate. Reaction R13199 (pgi), as in step 9 of module M00004.
3. D-Fructose 6-phosphate <=> D-Fructose 1,6-bisphosphate. ATP + D-Fructose 6-phosphate <=> ADP + D-Fructose 1,6-bisphosphate (R00756, EC 2.7.1.11). Catalysed by 6-phosphofructokinase 1: pfkA (QV280_11775).
4. D-Fructose 1,6-bisphosphate <=> Glycerone phosphate + D-Glyceraldehyde 3-phosphate. Reaction R01068.
5. Glycerone phosphate <=> D-Glyceraldehyde 3-phosphate. Reaction R01015 (tpiA), as in step 6 of module M00003.
6. D-Glyceraldehyde 3-phosphate <=> 3-Phospho-D-glyceroyl phosphate. Reaction R01061 (gap), as in step 5 of module M00003.
7. 3-Phospho-D-glyceroyl phosphate <=> 3-Phospho-D-glycerate. Reaction R01512.
8. 3-Phospho-D-glycerate <=> 2-Phospho-D-glycerate. Reaction R01518 (gpmM), as in step 3 of module M00003.
9. 2-Phospho-D-glycerate <=> Phosphoenolpyruvate. Reaction R00658.
10. Phosphoenolpyruvate <=> Pyruvate. ATP + Pyruvate <=> ADP + Phosphoenolpyruvate (R00200, EC 2.7.1.40). Catalysed by pyruvate kinase: pykF (QV280_01510).

[Heme biosynthesis, plants and bacteria, glutamate => heme (module M00121, partly present)]
1. L-Glutamate <=> L-Glutamyl-tRNA(Glu). tRNA(Glu) + L-Glutamate + ATP <=> L-Glutamyl-tRNA(Glu) + Diphosphate + AMP (R05578, EC 6.1.1.17). Catalysed by glutamyl-tRNA synthetase: gltX (QV280_03390).
2. L-Glutamyl-tRNA(Glu) <=> (S)-4-Amino-5-oxopentanoate. L-Glutamyl-tRNA(Glu) + NADPH + H+ <=> (S)-4-Amino-5-oxopentanoate + tRNA(Glu) + NADP+ (R04109, EC 1.2.1.70). Catalysed by glutamyl-tRNA reductase: hemA (QV280_03265).
3. (S)-4-Amino-5-oxopentanoate <=> 5-Aminolevulinate. Reaction R02272.
4. 5-Aminolevulinate <=> Porphobilinogen. 2 5-Aminolevulinate <=> Porphobilinogen + 2 H2O (R00036, EC 4.2.1.24). Catalysed by porphobilinogen synthase: hemB (QV280_00445).
5. Porphobilinogen <=> Hydroxymethylbilane. Reaction R00084.
6. Hydroxymethylbilane <=> Uroporphyrinogen III. Reaction R03165.
7. Uroporphyrinogen III <=> Coproporphyrinogen III. Uroporphyrinogen III <=> Coproporphyrinogen III + 4 CO2 (R03197, EC 4.1.1.37). Catalysed by uroporphyrinogen decarboxylase: hemE (QV280_12130).
8. Coproporphyrinogen III <=> Protoporphyrinogen IX. Coproporphyrinogen III + Oxygen <=> Protoporphyrinogen IX + 2 CO2 + 2 H2O (R03220, EC 1.3.3.3). Catalysed by coproporphyrinogen III oxidase: hemF (QV280_12705).
9. Protoporphyrinogen IX <=> Protoporphyrin. Reaction R03222 or R09489 or R12605.
10. Protoporphyrin <=> Heme. Reaction R00310.

[Threonine biosynthesis, aspartate => homoserine => threonine (module M00018, partly present)]
1. L-Aspartate <=> 4-Phospho-L-aspartate. ATP + L-Aspartate <=> ADP + 4-Phospho-L-aspartate (R00480, EC 2.7.2.4). Catalysed by bifunctional aspartokinase / homoserine dehydrogenase 1: thrA (QV280_02085).
2. 4-Phospho-L-aspartate <=> L-Aspartate 4-semialdehyde. Reaction R02291.
3. L-Aspartate 4-semialdehyde <=> L-Homoserine. L-Homoserine + NAD+ <=> L-Aspartate 4-semialdehyde + NADH + H+ (R01773, EC 1.1.1.3). Catalysed by bifunctional aspartokinase / homoserine dehydrogenase 1: thrA. Alternatively: L-Homoserine + NADP+ <=> L-Aspartate 4-semialdehyde + NADPH + H+ (R01775, EC 1.1.1.3). Catalysed by bifunctional aspartokinase / homoserine dehydrogenase 1: thrA.
4. L-Homoserine <=> O-Phospho-L-homoserine. Reaction R01771.
5. O-Phospho-L-homoserine <=> L-Threonine. O-Phospho-L-homoserine + H2O <=> L-Threonine + Orthophosphate (R01466, EC 4.2.3.1). Catalysed by threonine synthase: thrC (QV280_02095).

[Guanine ribonucleotide biosynthesis, IMP => GDP,GTP (module M00050, partly present)]
1. IMP <=> Xanthosine 5'-phosphate. Reaction R01130.
